Carbon fixation in photosynthetic organisms - Dysgonomonas sp. HDW5B
KEGG pathway dyh00710
Organism: Dysgonomonas sp. HDW5B (Prokaryotes > Bacteria > Bacteroidota > Dysgonomonas)
Projected from a reference pathway through KEGG orthologs, so not all of it need apply to this organism.
Only part of this genome's gene assignments is listed here.
Class: Metabolism > Energy metabolism

CAM (Crassulacean acid metabolism), dark (module M00168, complete in this genome)
1) Phosphoenolpyruvate + CO2 => Oxaloacetate. Orthophosphate + Oxaloacetate <=> H2O + Phosphoenolpyruvate + CO2 (R00345, EC 4.1.1.31). Catalysed by phosphoenolpyruvate carboxylase: ppc (G7051_10010).
2) Oxaloacetate => (S)-Malate. (S)-Malate + NAD+ <=> Oxaloacetate + NADH + H+ (R00342, EC 1.1.1.37). Catalysed by malate dehydrogenase: G7051_14765, mdh (G7051_17050).

Reductive pentose phosphate cycle (Calvin cycle) (module M00165, partly present)
1) CO2 + D-Ribulose 1,5-bisphosphate => 3-Phospho-D-glycerate. Reaction R00024.
2) 3-Phospho-D-glycerate => 3-Phospho-D-glyceroyl phosphate. ATP + 3-Phospho-D-glycerate <=> ADP + 3-Phospho-D-glyceroyl phosphate (R01512, EC 2.7.2.3). Catalysed by phosphoglycerate kinase: G7051_02615.
3) 3-Phospho-D-glyceroyl phosphate => D-Glyceraldehyde 3-phosphate. D-Glyceraldehyde 3-phosphate + Orthophosphate + NAD+ <=> 3-Phospho-D-glyceroyl phosphate + NADH + H+ (R01061, EC 1.2.1.12). Catalysed by glyceraldehyde 3-phosphate dehydrogenase (phosphorylating): gap (G7051_01270), gap (G7051_11130).
4) D-Glyceraldehyde 3-phosphate <=> Glycerone phosphate (R01015, EC 5.3.1.1). Catalysed by triosephosphate isomerase (TIM): G7051_06605.
5) D-Glyceraldehyde 3-phosphate + Glycerone phosphate => D-Fructose 1,6-bisphosphate. D-Fructose 1,6-bisphosphate <=> Glycerone phosphate + D-Glyceraldehyde 3-phosphate (R01068, EC 4.1.2.13). Catalysed by fructose-bisphosphate aldolase, class II: G7051_14050; fructose-bisphosphate aldolase, class I: G7051_15160.
6) D-Fructose 1,6-bisphosphate => D-Fructose 6-phosphate. D-Fructose 1,6-bisphosphate + H2O <=> D-Fructose 6-phosphate + Orthophosphate (R00762, EC 3.1.3.11). Catalysed by fructose-1,6-bisphosphatase I: fbp (G7051_15760).
7) D-Fructose 6-phosphate + D-Glyceraldehyde 3-phosphate <=> D-Erythrose 4-phosphate + D-Xylulose 5-phosphate (R01067, EC 2.2.1.1). Catalysed by transketolase: G7051_16750.
8) D-Erythrose 4-phosphate + Glycerone phosphate => Sedoheptulose 1,7-bisphosphate. Sedoheptulose 1,7-bisphosphate <=> Glycerone phosphate + D-Erythrose 4-phosphate (R01829, EC 4.1.2.13). Catalysed by fructose-bisphosphate aldolase, class II: G7051_14050; fructose-bisphosphate aldolase, class I: G7051_15160.
9) From the product of step 7: D-Erythrose 4-phosphate + D-Fructose 6-phosphate => Sedoheptulose 7-phosphate + D-Glyceraldehyde 3-phosphate. Reaction R08575.
10) From the product of step 8: Sedoheptulose 1,7-bisphosphate => Sedoheptulose 7-phosphate. Reaction R01845.
11) Sedoheptulose 7-phosphate + D-Glyceraldehyde 3-phosphate <=> D-Ribose 5-phosphate + D-Xylulose 5-phosphate (R01641, EC 2.2.1.1). Catalysed by transketolase: G7051_16750.
12) D-Ribose 5-phosphate <=> D-Ribulose 5-phosphate (R01056, EC 5.3.1.6). Catalysed by ribose 5-phosphate isomerase B: rpiB (G7051_16755).
13) From the product of step 11: D-Xylulose 5-phosphate => D-Ribulose 5-phosphate. D-Ribulose 5-phosphate <=> D-Xylulose 5-phosphate (R01529, EC 5.1.3.1). Catalysed by ribulose-phosphate 3-epimerase: G7051_05075.
14) D-Ribulose 5-phosphate => D-Ribulose 1,5-bisphosphate. Reaction R01523.

Further reactions
* (S)-Malate <=> Pyruvate + CO2. (S)-Malate + NADP+ <=> Pyruvate + CO2 + NADPH + H+ (R00216, EC 1.1.1.40). Catalysed by malate dehydrogenase (oxaloacetate-decarboxylating)(NADP+): G7051_01120.

Modules complete in this genome
* CAM (Crassulacean acid metabolism), dark (M00168)
